One subsystem of Path2Models BMID000000140745, a genome-scale metabolic model of Vibrio cholerae serotype O1 (strain MJ-1236): 14 reactions and 10 genes.
The model assigns no subsystems; reactions are grouped by the KEGG pathway of their KEGG reaction, so a group may be only a fragment of its pathway. Arrows are two-way because the pipeline did not curate directions.

1. UDP-N-acetylmuramoyl-L-alanyl-D-glutamyl-meso-2,6-diaminoheptanedioate:D-alanyl-D-alanine ligase(ADP-forming), EC 6.3.2.10, 6.3.2.15
   H(+) + UDP-N-acetylmuramoyl-L-alanyl-D-glutamyl-6-carboxy-L-lysyl-D-alanyl-D-alanine + ADP + phosphate <-> UDP-N-acetylmuramoyl-L-alanyl-D-gamma-glutamyl-meso-2,6-diaminoheptanedioate(4-) + ATP + D-alanyl-D-alanine  (intracellular)
   Genes: VCD_001948

2. D-alanine:D-alanine ligase (ADP-forming), EC 6.3.2.4
   H(+) + D-alanyl-D-alanine + ADP + phosphate <-> 2 D-alanine zwitterion + ATP  (intracellular)
   Genes: VCD_000746

3. UDP-N-acetylmuramoyl-L-alanyl-D-glutamyl-L-lysine:alanyl-D-alanine ligase (ADP-forming), EC 6.3.2.10
   H(+) + ADP + UDP-N-acetyl-alpha-D-muramoyl-L-alanyl-gamma-D-glutamyl-L-lysyl-D-alanyl-D-alanine + phosphate <-> ATP + D-alanyl-D-alanine + UDP-N-acetylmuramoyl-L-alanyl-D-gamma-glutamyl-L-lysine(3-)  (intracellular)
   Genes: VCD_001948

4. UDP-N-acetylmuramoyl-L-alanyl-D-glutamate:(L)-meso-2,6-diaminoheptanedioate gamma-ligase (ADP-forming), EC 6.3.2.13
   H(+) + UDP-N-acetylmuramoyl-L-alanyl-D-gamma-glutamyl-meso-2,6-diaminoheptanedioate(4-) + ADP + phosphate <-> ATP + meso-2,6-diaminopimelic acid dizwitterion + UDP-N-acetylmuramoyl-L-alanyl-D-glutamate(4-)  (intracellular)
   Genes: VCD_001947

5. UDP-N-acetylmuramoyl-L-alanine:D-glutamate ligase(ADP-forming), EC 6.3.2.9
   H(+) + ADP + phosphate + UDP-N-acetylmuramoyl-L-alanyl-D-glutamate(4-) <-> UDP-N-acetylmuramoyl-L-alaninate(3-) + ATP + D-glutamate  (intracellular)
   Genes: VCD_001950

6. UDP-N-acetylmuramate:L-alanine ligase (ADP-forming), EC 6.3.2.8
   H(+) + UDP-N-acetylmuramoyl-L-alaninate(3-) + ADP + phosphate <-> ATP + L-alanine zwitterion + UDP-N-acetyl-alpha-D-muramate  (intracellular)
   Genes: VCD_001953

7. UDP-N-acetylmuramate:NADP+ oxidoreductase, EC 1.1.1.158
   H(+) + NADH(2-) + UDP-N-acetyl-3-O-(1-carboxylatovinyl)-alpha-D-glucosamine <-> UDP-N-acetyl-alpha-D-muramate + NAD(+)  (intracellular)
   Genes: VCD_001306

8. UDP-N-acetylmuramate:NADP+ oxidoreductase, EC 1.1.1.158
   H(+) + UDP-N-acetyl-3-O-(1-carboxylatovinyl)-alpha-D-glucosamine + NADPH <-> NADP(+) + UDP-N-acetyl-alpha-D-muramate  (intracellular)
   Genes: VCD_001306

9. undecaprenyl-diphosphate phosphohydrolase, EC 3.6.1.27
   H2O + Undecaprenyl diphosphate <-> H(+) + ditrans,octacis-undecaprenyl phosphate + phosphate  (intracellular)
   Genes: VCD_001079

10. UDPMurAc(oyl-L-Ala-D-gamma-Glu-L-Lys-D-Ala-D-Ala):undecaprenyl-phosphate phospho-N-acetylmuramoyl-pentapeptide-transferase, EC 2.7.8.13
   undecaprenyldiphosphonato-N-acetylmuramoyl-L-alanyl-D-gamma-glutamyl-L-lysyl-D-alanyl-D-alanine + UMP(2-) <-> UDP-N-acetyl-alpha-D-muramoyl-L-alanyl-gamma-D-glutamyl-L-lysyl-D-alanyl-D-alanine + ditrans,octacis-undecaprenyl phosphate  (intracellular)
   Genes: VCD_001949

11. UDP-N-acetylmuramoyl-L-alanyl-gamma-D-glutamyl-meso-2,6-diaminopimeloyl-D-alanyl-D-alanine:undecaprenyl-phosphate phospho-N-acetylmuramoyl-pentapeptide-transferase, EC 2.7.8.13
   UDP-N-acetylmuramoyl-L-alanyl-D-glutamyl-6-carboxy-L-lysyl-D-alanyl-D-alanine + ditrans,octacis-undecaprenyl phosphate <-> N-acetylmuramoyl-L-alanyl-D-glutamyl-meso-2,6-diaminopimelyl-D-alanyl-D-alanine-diphosphoundecaprenol + UMP(2-)  (intracellular)
   Genes: VCD_001949

12. UDP-N-acetyl-D-glucosamine:undecaprenyl-diphospho-N-acetylmuramoyl-L-alanyl-gamma-D-glutamyl-meso-2,6-diaminopimeloyl-D-alanyl-D-alanine 4-beta-N-acetylglucosaminlytransferase, EC 2.4.1.227
   H(+) + N-acetylmuramoyl-L-alanyl-D-glutamyl-meso-2,6-diaminopimelyl-D-alanyl-D-alanine-diphosphoundecaprenyl-N-acetylglucosamine + UDP <-> N-acetylmuramoyl-L-alanyl-D-glutamyl-meso-2,6-diaminopimelyl-D-alanyl-D-alanine-diphosphoundecaprenol + UDP-N-acetyl-alpha-D-glucosamine(2-)  (intracellular)
   Genes: VCD_001952

13. Phosphoenolpyruvate:UDP-N-acetyl-D-glucosamine 1-carboxyvinyl-transferase, EC 2.5.1.7
   UDP-N-acetyl-alpha-D-glucosamine(2-) + phosphoenolpyruvate <-> UDP-N-acetyl-3-O-(1-carboxylatovinyl)-alpha-D-glucosamine + phosphate  (intracellular)
   Genes: VCD_001844

14. UDP-N-acetyl-D-glucosamine:N-acetyl-alpha-D-muramyl(oyl-L-Ala-gamma-D-Glu-L-Lys-D-Ala-D-Ala)-diphosphoundecaprenol 4-beta-N-acetylglucosaminlytransferase, EC 2.4.1.227
   H(+) + undecaprenyldiphosphonato-N-acetyl-(N-acetylglucosaminyl)muramoyl-L-alanyl-gamma-D-glutamyl-L-lysyl-D-alanyl-D-alanine + UDP <-> undecaprenyldiphosphonato-N-acetylmuramoyl-L-alanyl-D-gamma-glutamyl-L-lysyl-D-alanyl-D-alanine + UDP-N-acetyl-alpha-D-glucosamine(2-)  (intracellular)
   Genes: VCD_001952

Genes: VCD_001948, VCD_001947, VCD_001953, VCD_001950, VCD_000746, VCD_001844, VCD_001306, VCD_001079, VCD_001952, VCD_001949

Subsystem: Peptidoglycan biosynthesis